Exchange/demand reaction in Escherichia coli DEC5A
Subsystem of AGORA2 Escherichia coli DEC5A, a genome-scale metabolic model of Escherichia coli DEC5A, version 2.01. It holds 576 reactions and 117 genes.

reaction | equation | compartment | EC | gene rule | PMID
Demand for ATP, Cytosolic | ATP + H2O -> ADP + H+ + phosphate | cytosol | - | - | -
DNA replication | -> DNA replication | cytosol | - | unknown gene and (WP_000072067.1 or ECDEC5A_RS04290) and (ECDEC5A_RS07260 or WP_000761804.1 or WP_000918827.1 or WP_001417705.1 or WP_000833618.1) and ECDEC5A_RS21625 and (ECDEC5A_RS17230 or WP_001295576.1) and (WP_001281251.1 or ECDEC5A_RS11825) and ECDEC5A_RS03735 and ECDEC5A_RS23030 and ECDEC5A_RS07480 and unknown gene and ECDEC5A_RS18295 and unknown genes and ECDEC5A_RS20635 and ECDEC5A_RS03115 and (WP_000126687.1 or ECDEC5A_RS02455 or ECDEC5A_RS0126185) and unknown gene and (WP_000059116.1 or ECDEC5A_RS04275) and ECDEC5A_RS04280 and unknown genes and ECDEC5A_RS10780 and ECDEC5A_RS07410 | -
Protein biosynthesis | -> Protein biosynthesis | cytosol | - | ECDEC5A_RS04800 and ECDEC5A_RS12455 and ECDEC5A_RS06495 and ECDEC5A_RS21335 and ECDEC5A_RS09555 and ECDEC5A_RS14915 and ECDEC5A_RS07265 and ECDEC5A_RS02840 and ECDEC5A_RS06215 and ECDEC5A_RS06135 and ECDEC5A_RS06185 and ECDEC5A_RS15320 and (ECDEC5A_RS03110 or ECDEC5A_RS22495) and ECDEC5A_RS14930 and unknown gene and ECDEC5A_RS06190 and unknown gene and ECDEC5A_RS06065 and ECDEC5A_RS06205 and ECDEC5A_RS06155 and ECDEC5A_RS06120 and (ECDEC5A_RS08645 or ECDEC5A_RS02105) and ECDEC5A_RS06140 and ECDEC5A_RS06790 and ECDEC5A_RS13900 and ECDEC5A_RS06500 and ECDEC5A_RS04270 and ECDEC5A_RS19215 and ECDEC5A_RS14925 and ECDEC5A_RS02845 and ECDEC5A_RS06130 and ECDEC5A_RS01755 and ECDEC5A_RS20175 and ECDEC5A_RS00665 and unknown gene and ECDEC5A_RS0127065 and ECDEC5A_RS06160 and ECDEC5A_RS05890 and ECDEC5A_RS06095 and (WP_000004459.1 or ECDEC5A_RS06255) and ECDEC5A_RS14920 and ECDEC5A_RS06125 and ECDEC5A_RS20625 and ECDEC5A_RS02835 and ECDEC5A_RS06685 and ECDEC5A_RS0124350 and ECDEC5A_RS10330 and ECDEC5A_RS06210 and ECDEC5A_RS06690 and ECDEC5A_RS06150 and ECDEC5A_RS09890 and ECDEC5A_RS06100 and ECDEC5A_RS23105 and ECDEC5A_RS13950 and ECDEC5A_RS06180 and ECDEC5A_RS06110 and ECDEC5A_RS10820 and ECDEC5A_RS01515 and ECDEC5A_RS09875 and ECDEC5A_RS06105 and ECDEC5A_RS01745 and ECDEC5A_RS06060 and unknown gene and ECDEC5A_RS14935 and ECDEC5A_RS01750 and ECDEC5A_RS06145 and ECDEC5A_RS06225 and ECDEC5A_RS19390 and ECDEC5A_RS06170 and ECDEC5A_RS06115 and ECDEC5A_RS06175 and ECDEC5A_RS20180 and ECDEC5A_RS06165 and (ECDEC5A_RS06200 or ECDEC5A_RS22500) and ECDEC5A_RS0126390 and ECDEC5A_RS23010 and ECDEC5A_RS04805 | -
RNA transcription | -> RNA transcription | cytosol | - | unknown gene and ECDEC5A_RS02830 and unknown gene and ECDEC5A_RS06220 and (WP_001031057.1 or ECDEC5A_RS06770) and ECDEC5A_RS02825 and (WP_000575132.1 or ECDEC5A_RS11160) and unknown gene and ECDEC5A_RS07310 and ECDEC5A_RS10055 and (WP_000239730.1 or ECDEC5A_RS04265) and (WP_000437371.1 or ECDEC5A_RS07255) and ECDEC5A_RS09885 | -
Boundary reactions, cytosol, leaves the system: 4-Hydroxy-benzyl alcohol; 5-deoxyribose; 5-Methylthio-D-ribose; S-Adenosyl-4-methylthio-2-oxobutanoate; glycolaldehyde; Hydroquinone; Sodium; Biotin; 5-Deoxyadenosine; glycine betaine; KDO(2)-lipid IV(A) with laurate; [ThiS protein].
Boundary reactions, cytosol, both ways: 4,5-dihydroxy-2,3-pentanedione; Produced biomass; 5,6-Dimethylbenzimidazole; Sulfur; Thiocarboxy-[ThiS protein].
Boundary reactions, extracellular space, both ways: 1,5-Diaminopentane; 1-hydroxy S-ibuprofen; 1-hydroxy S-ibuprofen-glucuronide; 1-OH-midazolam-glucuronide; 1-OH-midazolam; 2-Dehydro-3-deoxy-D-gluconate; 2-Demethylmenaquinone 8; 2-hydroxy-atorvastatin-acid / ortho-hydroxy-atorvastatin acid; 2-hydroxy-atorvastatin-acyl-glucuronide; 2-hydroxy-atorvastatin-lactone / ortho-hydroxy-atorvastatin lactone; 2-hydroxy-atorvastatin-lactone-glucuronide; 2-hydroxy-S-ibuprofen; 2-hydroxy S-ibuprofen-glucuronide; 2-Oxobutanoate; 2-Hydroxycarbamazepine; 2-Hydroxy Carbamazepine Glucuronide; 2-Hydroxymetronidazole; 2-Hydroxymetronidazole Glucuronide; L-dopa; 3-hydroxy S-ibuprofen; 3-hydroxy S-ibuprofen-glucuronide; 3-methoxy-acetaminophen; 3-Hydroxycarbamazepine; 3-Hydroxy Carbamazepine Glucuronide; 3-Hydroxydesloratadine; 3-Hydroxydesloratadine Glucuronide; 3-Hydroxy N-Desethylamiodarone (3-Hydroxy_MDEA) (M8); 3-Hydroxy N-Desethylamiodarone Glucuronide (3-Hydroxy_MDEA_Glc) (M15); 3-Hydroxymorphinan; 3-Hydroxymorphinan O-Glucuronide; 4-Aminobutanoate; 4-Aminobenzoate; 4-Dehydroxytempol; 4-Dehydroxytempol 1-O-Glucuronide; 4-OH-midazolam-glucuronide; 4-Hydroxydiclofenac; 4-Hydroxydiclofenac Glucuronide; 4-Hydroxybenzyl Ketoprofen; 4-Hydroxybenzyl Ketoprofen Glucuronide; 4-Hydroxy Levamisole (M1); 4-Hydroxy Levamisole Glucuronide; 4-Hydroxymethamphetamine; 4-Hydroxymethamphetamine Glucuronide; 4-Hydroxypropanolol; 4-Hydroxypropranolol Glucuronide; 4-Hydroxytriazolam; 4-Hydroxy Triazolam Glucuronide; 4-Hydroxyvoriconazole; 4-Hydroxyvoriconazole Glucuronide; 4-OH-midazolam; 5-Aminosalicylic Acid (Mesalamine); 5-Fluorouracil; 5-Methyltetrahydrofolate; 5-Hydroxy-Sulfapyridine; 5-Hydroxy-Sulfapyridine-O-Glucuronide; 5-hydroxy-fluvastatin; 5-hydroxy-fluvastatin-glucuronide; 6-beta-OH-gliclazide; 6-beta-OH-gliclazide-glucuronide; 6-hydroxy-fluvastatin; 6-hydroxy-fluvastatin-glucuronide; 7-Aminoclonazepam; 7-beta-OH-gliclazide; 7-beta-OH-gliclazide-glucuronide; 7-Dehydrochenodeoxycholate; 3alpha,12alpha-Dihydroxy-7-oxo-5beta-cholanate; 7-hydroxy-Efavirenz; 7-hydroxy-Efavirenz Glucuronide; 8,14-Dihydroxyefavirenz; 8,14-Dihydroxyefavirenz Glucuronide; 8-hydroxy-Efavirenz; 8-hydroxy-Efavirenz Glucuronide; chenodeoxycholate; L-cysteate(1-); N-Hydroxylated Phenacetin; N-Hydroxylated Phenacetin Glucuronide; R-6-Hydroxywarfarin; R-6-Hydroxywarfarin Glucuronate; R-7-Hydroxywarfarin; R-7-Hydroxy Warfarin Glucuronate; R-8-Hydroxywarfarin; R-8-Hydroxywarfarin Glucuronate; S-4-Hydroxywarfarin; S-4-Hydroxywarfarin Glucuronate; S-6-Hydroxywarfarin; S-6-Hydroxywarfarin Glucuronate; Acetate; N-Acetyl-5-Aminosalicylic Acid; Acetyl 4-Aminobenzoylglycine; Acetyl 4-Aminobenzoylglycine Glucuronide; Acetaldehyde; N-acetyl-D-glucosamine; N-Acetylisoniazid; acetaminophen/ paracetamol; Acetaminophen Glucuronide; Acetaminophen glucuronide; Adenosine; Adenosylcobalamin; 2-Oxoglutarate; D-alanine; L-alanine; L-alanyl-L-aspartate; L-alanyl-L-glutamine; L-alanyl-L-glutamate; L-alanylglycine; L-alanyl-L-histidine; L-alanyl-L-leucine; L-alanyl-L-threonine; Allantoin; 4-Hydroxyalprazolam; 4-Hydroxyalprazolam Glucuronide; Alpha-Hydroxyalprazolam; Alpha-Hydroxyalprazolam Glucuronide; Desmethylalfentanil (AM14); Desmethylalfentanil Glucuronide (AM14 Glucuronide); AM1c (cyclosporine); AM1c-glucuronide (cyclosporine); N-(4-Hydroxyphenyl)Propanamide (AM5); N-(4-Hydroxyphenyl)Propanamide Glucuronide (AM5 Glucuronide); Desmethylnoralfentanil (AM6); Desmethylnoralfentanil Glucuronide (AM6 Glucuronide); Amiodarone; Carboxylamiodarone (M12); Carboxylamiodarone Glucuronide (M19); Amiodarone Glucuronide (M16); 4-Aminobenzoylglycine; 4-Aminobenzoylglycine Glucuronide; Oxidation Product Of M3 M6; Amantadine M6 Glucuronide; 7-Amino Nitrozepam; L-arabinose; Arbutin; L-arginine; L-asparagine; arsenite; arsenate; L-aspartate; atorvastatin-acid; atorvastatin-acyl-glucuronide / G2; atorvastatin-ether-glucuronide -G1; atorvastatin-lactone; atorvastatin-lactone-ether-glucuronide / G3; (Bis-(P-Hydroxyphenyl)-Pyridyl-2-Methane; Bis-(P-Hydroxy-Phenyl)-Pyridyl-2-Methane Glucuronide; BILR 355; BILR M10; BILR M12; BILR M14; BILR M15; BILR M16.
Boundary reactions, extracellular space, both ways: BILR M7; Bosentan; Bosentan Glucuronide; Biotin; butanesulfonate; benzoate; Benzoic Acid Glucuronide; Benzamide; calcium(2+); S-carboxy ibuprofen; S-carboxy ibuprofen glucuronide; Cob(I)alamin; Cob(II)alamin; Carbamazepine; Carbamazepine Glucuronide; Cadmium; CD6168; CD6168 Glucuronide; L-cysteinylglycine; Chloramphenicol; Chloramphenicol 3-Glucuronide; Choline; Cholate; Citrate; Chloride; Celecoxib; Carboxycelecoxib; Carboxycelecoxib Glucuronide; Celecoxib Glucuronide; Clopidogrel Carboxylic Acid; Clopidogrel Acyl-Beta-D-Glucuronide; Carbon dioxide; Co2+; L-Carnitine; cerivastatin-M1; cerivastatin-M23; cytosine; crotonobetaine; Cu2+; cerivastatin-M1-glucuronide; cerivastatin-M23-glucuronide; Cyanate; Cytidine; Clonazepam; Deaminated Amiodarone (M5); Deaminated Amiodarone Glucuronide (M14); 2-deoxyadenosine; Diclofenac; Diclofenac Acyl Glucuronide; deoxycholic acid; Deoxycytidine; Di-N-Desethylamiodarone (DDEA); Di-N-Desethylamiodarone Glucuronide Conjugate (DDEA_Glc); Desmethylastemizole; Desmethylastemozole Glucuronide; Gemcitabine; 2,2-Difluorodeoxyuridine; glycochenodeoxycholate; Deoxyguanosine; 2,3-dihydroxicinnamic acid; 3-(2,3-Dihydroxyphenyl)propanoate; Digoxin; Digoxin 16-Glucuronide; Deoxyinosine; Deleobuvir; Deleobuvir Glucuronide; Dimethylamine; Dimethyl sulfide; Dimethyl sulfoxide; 5-O-Desmethyl Donepezil; 6-O-Desmethyldonepezil; Donepezil Metabolite M11; Donepezil Metabolite M12; Donepezil Metabolite M13; Donepezil Metabolite M14; Donepezil Metabolite M9; Etravarine Dihydroxylated (M4, M5, M6); Etravarine Dihydroxylated Glucuronide; Dihydroxyvoriconazole; Dihydroxyvoriconazole Glucuronide; Dopamine; 2-deoxy-D-ribose; Deoxyuridine; Dextrorphan; Dextrorphan O-Glucuronide; Efavirenz; Efavirenz Glucuronide; Eltrombopag; Eltrombopag Glucuronide (M2); Eltrombopag M3 (Glucuronide Conjugate); Eltrombopag M4 (Glucuronide Conjugate); Estradiol c; 17beta-estradiol 3-glucosiduronic acid; Estriol c; 16-Glucuronide-estriol; Estrone cytosol; estrone 3-glucosiduronic acid; Ethanolamine; ethanesulfonate; Ethanol; Ezetimibe; Ezetimibe Glucuronide; formaldehyde; 5-Fluorocytosine; Fe2+; Fe3+; Ferrichrome; Folate; Formate; D-Fructose; D-Fructuronate; L-Fucose 1-phosphate; Fumarate; fluvastatin; fluvstatin-glucuronide; des-isopropyl-dihydro-fluvastatin-tetranor; des-isopropyl-dihydro-fluvastatin-tetranor-glucuronide; D-Glucose 6-phosphate; D-Galactose; D-Galactarate; D-Galactonate; galactitol; D-Galacturonate; D-Glucosamine; gamma-butyrobetaine; glycocholate; glucuronide-conjugate of 3-methoxy-acetaminophen; D-glucose; D-gluconate; D-glucarate(2-); D-glucuronate; L-glutamine; Galantamine; Galantamine Glucuronide; L-glutamate; Glycine; Glycyl-L-asparagine; Glycyl-L-aspartate; glycine betaine; Glycerol; Glycerol 3-phosphate; glycolate; Gly-Cys; Glycyl-L-glutamine; Glycyl-L-glutamate; Glycylleucine; Glycyl-L-methionine; Glycylphenylalanine; Glycylproline; Glycyl-L-tyrosine.
Boundary reactions, extracellular space, both ways: Gemfibrozil; Gemfibrozil 1-O-Beta-Glucuronide; Gemfibrozil M1 (4-Ring Hydroxylated Metabolite); Gemfibrozil M2 (Benzyl Alcohol Metabolite); Gemfibrozil M3 (Benzoic Acid Metabolite); M3 Glucuronide; M2 Glucuronide; M1 Glucuronide; Guanosine; glucuronide-thiomethyl-acetaminophen conjugate; proton; Hydrogen; Water; Hexadecanoate (n-C16:0); hexanesulfonate; Hg2+; L-histidine; Hesperetin; Hesperetin 3,7-Diglucuronide; Hesperetin 3-O-Glucuronide (Aglycone Of Hesperidin); Hesperetin 3-O-Sulfate; Hesperetin 3-O-Glucuronide 7-Sulfate; Hesperetin 7-O-Glucuronide (Aglycone Of Hesperidin); Hesperetin 7-O-Sulfate; Hesperetin 7-O-Glucuronide 3-Sulfate; Hypoxanthine; ibuprofen-S; ibuprofen acyl glucuronide; L-Idonate; L-isoleucine; Indomethacin; Indomethacin Glucuronide; indole-3-acetate; Indole; Inosine; Indinavir; Indanyl Glucuronide M1; Isethionic acid; Isoniazid; Isosorbide 5-Mononitrate; Isosorbide 5-Mononitrate 2-Beta-D-Glucuronide; potassium; Ketoprofen (2-(3-Benzoylphenyl)Propionic Acid); Ketoprofen Glucuronide; D-lactate; L-lactate; Lactulose; Lactose; L-leucine; Losartan-E3174/ losartan-M6; Losartan; Losartan-N1-glucuronide; Losartan-M4 (glucuronide derivative); Losartan-N2-glucuronide / Losartan-M7; L-lysine; L-malate; Maltose; Maltohexaose; maltotriose; D-Mannose; D-Mannose 6-phosphate; mannotriose (beta-1,4); Midazolam; Midazolam Glucuronide; Midazolam-Glucuronide; Melibiose; methanol; D-Methionine; L-methionine; L-methionyl-L-alanine; L-methionine-R-sulfoxide; L-Methionine Sulfoxide; magnesium; Misonidazole; Misonidazole Glucuronide; Mn2+; D-Mannitol; 3-(n-Morpholino)Propanesulfonic Acid; Menaquinone 7; Menaquinone 8; Morphine; Morphine 3-Glucuronide; Morphine 6-Glucuronide; methanesulfonate; Metronidazole; Metronidazole Beta-D-Glucuronide; Sodium; Nicotinate; Nicotinamide; Nitrosochloramphenicol; Ammonium; NMN; Nitrite; Nitrate; Nisoldipine (M5); Nisoldipine (M5) Glucuronide; Norverapamil; Norverapamil Glucuronide; Nitrazepam, Benzalin, Neozepam; O2; octadecanoate (n-C18:0); O-Desmethylepigalantamine; O-Desmethylepigalantamine Glucuronide; O-Desmethylgalantamine; O-Desmethylgalantamine Glucuronide; Etravarine Monohydroxylated (M1, M2, M3); Etravarine Monohydroxylated Glucuronide (M7); P-Hydroxyphenobarbital; Phenobarbital O-Glucuronide; Ornithine; oxalate(2-); phenylacetate; Lead; p-Cresol; L-phenylalanine; Protoheme; p-hydroxyphenylpropionic acid; 3-(3-Hydroxyphenyl)Propionate Glucuronide; Phenacetin Glucuronide; hydrogenphosphate; Pimelate; (R)-Pantothenate; Propionate; Diphosphate; Phenylpropanoate; L-proline; Probenecid; Probenecid Acyl Beta-D-Glucuronide; Prontosil; Prontosil Glucuronide; Propranolol; Propranolol Glucuronide; Paroxetine Mi; Paroxetine Mii; Paroxetine Mii Glucuronide; Paroxetine Mi Glucuronide; Putrescine; pitavastatin; pitavastatin-glucuronide; pravastatin; pravastatin glucuronide; Pyridoxamine; Pyridoxal; Pyridoxine; R406; Lactam N-Glucuronide Of R406; R529; Glucuronide R529; R788 (Fostamatinib); Regorafenib.
Boundary reactions, extracellular space, both ways: regorafenib-N-ß-glucuronide; Repaglinide; Repaglinide Acyl-Beta-D-Glucuronide; D-ribose; Riboflavin; SKF 104557 (N-Despropyl Ropinirole); SKF 104557 Carbamyl Glucuronide; SKF 96990; SKF 96990 Glucuronide; Hydroxy Ropinirole; SKF 89124 Glucuronide; rosuvastatin; rosuvastatin-glucuronide; Salicin; Sb-611855 (Intermediate Of M3); Sb_Y (Intermediate Of M4); D-glucitol; SCH 488128; SCH 57871; SCH 57871 Glucuronide; selenate; selenite; D-serine; L-serine; Nw 1689 (N-Dealkylated Safinamide); Nw 1689 Acyl Glucuronide; Sulfathiazole; Sulfathiazole Glucuronide; Siroheme; simvastatin-acyl-glucuronide; 2-Sulfamoylacetylphenol; 2-Sulfamoylacetylphenol Glucuronide; simvastatin dihydroxy acid form; SN-38; SN38 glucuronide; sulfate; Spermidine; Sulfinpyrazone; Sulfinpyrazone Glucuronide; Sulfinpyrazone Sulfone; Sulfinpyrazone Sulfone Glucuronide; Sitagliptin; Sitagliptin M3 (Ether Glucuronide Conjugate Of A Hydroxylated Derivative); Sitagliptin M4 (N-Carbomyl Glucuronide Conjugate); Succinate; Sucrose; sulfoacetate; D-Tagaturonate; N-(2-Methyl-3-Chlorophenyl)-Anthranilic Acid; Taurine; taurocholate; taurochenodeoxycholate; Taurodeoxycholic acid; Troglitazone; Troglitazone Glucuronide; 5,6,7,8-Tetrahydrofolate; Thiamin; L-threonine; thiomethyl-sulphoxide-conjugate-acetaminophen; Thymidine; Tolfenamic Acid; Tolfenamic Acid 1A; Tolfenamic Acid 1B; Tolfenamic Acid 1X; Tolfenamic Acid 2; Tolfenamic Acid 2A; Tolfenamic Acid 3; Tolfenamic Acid 4; N-(2-Hydroxymethyl-3-Chlorophenyl)-Anthranilic Acid; N-(2-Hydroxymethyl-3-Chloro-4-Hydroxyphenyl)-Anthranilic Acid; N-(2-Formyl-3-Chlorophenyl) Anthranilic Acid; N-(2-Methyl-3- Chloro-4-Hydroxyphenyl)-Anthranilic Acid; Tolfenamic Acid M4A; N-(2-Methyl-3-Chloro-5-Hydroxyphenyl)-Anthranilic Acid; Tolfenamic Acid M5A; Tolfenamic Acid M5B; N-(2-Carboxy-3-Chlorophenyl)-Anthranilic Acid; N-(2-Methyl-3-Chloro-4-Metoxyphenyl)-Anthranilic Acid; Telmisartan; Telmisartan Glucuronide; trimethylamine; thiomethyl-conjugate-acetaminophen; Trimethylamine N-oxide; Tolcapone; Tolcapone N-Acetyl Amino Metabolite; Tolcapone N-Acetyl Amino Glucuronide; Tolcapone Amine Derivative; Tolcapone Amine Glucuronide; Tolcapone 3-Beta-D-Glucuronide; Tempol 1-O-Glucuronide And 4-O-Glucoside; Tempol 4-O-Glucoside; Tempol 4-O-Glucuronide; Tempol Hydroxylamine; Trehalose; L-tryptophan; thiomethyl-sulphoxide-acetaminophen-glucuronide; thiosulfate(2-); tetradecanoate (n-C14:0); L-tyrosine; uracil; Uridine; L-valine; Xanthine; aldehydo-D-xylose; Zinc.

Genes: WP_000072067.1, ECDEC5A_RS04290, ECDEC5A_RS07260, WP_000761804.1, WP_000918827.1, WP_001417705.1, WP_000833618.1, ECDEC5A_RS21625, ECDEC5A_RS17230, WP_001295576.1, WP_001281251.1, ECDEC5A_RS11825, ECDEC5A_RS03735, ECDEC5A_RS23030, ECDEC5A_RS07480, ECDEC5A_RS18295, ECDEC5A_RS20635, ECDEC5A_RS03115, WP_000126687.1, ECDEC5A_RS02455, ECDEC5A_RS0126185, WP_000059116.1, ECDEC5A_RS04275, ECDEC5A_RS04280, ECDEC5A_RS10780, ECDEC5A_RS07410, ECDEC5A_RS04800, ECDEC5A_RS12455, ECDEC5A_RS06495, ECDEC5A_RS21335, ECDEC5A_RS09555, ECDEC5A_RS14915, ECDEC5A_RS07265, ECDEC5A_RS02840, ECDEC5A_RS06215, ECDEC5A_RS06135, ECDEC5A_RS06185, ECDEC5A_RS15320, ECDEC5A_RS03110, ECDEC5A_RS22495, ECDEC5A_RS14930, ECDEC5A_RS06190, ECDEC5A_RS06065, ECDEC5A_RS06205, ECDEC5A_RS06155, ECDEC5A_RS06120, ECDEC5A_RS08645, ECDEC5A_RS02105, ECDEC5A_RS06140, ECDEC5A_RS06790, ECDEC5A_RS13900, ECDEC5A_RS06500, ECDEC5A_RS04270, ECDEC5A_RS19215, ECDEC5A_RS14925, ECDEC5A_RS02845, ECDEC5A_RS06130, ECDEC5A_RS01755, ECDEC5A_RS20175, ECDEC5A_RS00665, ECDEC5A_RS0127065, ECDEC5A_RS06160, ECDEC5A_RS05890, ECDEC5A_RS06095, WP_000004459.1, ECDEC5A_RS06255, ECDEC5A_RS14920, ECDEC5A_RS06125, ECDEC5A_RS20625, ECDEC5A_RS02835, ECDEC5A_RS06685, ECDEC5A_RS0124350, ECDEC5A_RS10330, ECDEC5A_RS06210, ECDEC5A_RS06690, ECDEC5A_RS06150, ECDEC5A_RS09890, ECDEC5A_RS06100, ECDEC5A_RS23105, ECDEC5A_RS13950, ECDEC5A_RS06180, ECDEC5A_RS06110, ECDEC5A_RS10820, ECDEC5A_RS01515, ECDEC5A_RS09875, ECDEC5A_RS06105, ECDEC5A_RS01745, ECDEC5A_RS06060, ECDEC5A_RS14935, ECDEC5A_RS01750, ECDEC5A_RS06145, ECDEC5A_RS06225, ECDEC5A_RS19390, ECDEC5A_RS06170, ECDEC5A_RS06115, ECDEC5A_RS06175, ECDEC5A_RS20180, ECDEC5A_RS06165, ECDEC5A_RS06200, ECDEC5A_RS22500, ECDEC5A_RS0126390, ECDEC5A_RS23010, ECDEC5A_RS04805, ECDEC5A_RS02830, ECDEC5A_RS06220, WP_001031057.1, ECDEC5A_RS06770, ECDEC5A_RS02825, WP_000575132.1, ECDEC5A_RS11160, ECDEC5A_RS07310, ECDEC5A_RS10055, WP_000239730.1, ECDEC5A_RS04265, WP_000437371.1, ECDEC5A_RS07255, ECDEC5A_RS09885